SRR9222072.asm1 (Gibbons-Lab/2021_microbiome_course_data): Metabolite Repair
Organism: an organism or community that the file does not name
8 reactions and 1 gene.
The model file names no subsystems; reactions are grouped by the subsystem or pathway that their identifiers have in BiGG, VMH, KEGG or MetaCyc, so a group may be only a fragment of its pathway.

1. NADH hydratase
   H2O + NADH -> (R)-NADHX  (cytosol)
   Genes: k79_104_85 (can also be spontaneous)

2. NADHX epimerase
   Adenosine 5'-(3-{5-[(2S)-5-carbamoyl-2-hydroxy-3,4-dihydropyridin-1-yl]-5-deoxy-?-D-ribofuranosyl} dihydrogen diphosphate) <-> (R)-NADHX  (cytosol)

3. NADH hydratase
   H2O + NADH -> Adenosine 5'-(3-{5-[(2S)-5-carbamoyl-2-hydroxy-3,4-dihydropyridin-1-yl]-5-deoxy-?-D-ribofuranosyl} dihydrogen diphosphate)  (cytosol)
   Genes: k79_104_85 (can also be spontaneous)

4. NADHX dehydratase
   ADP + Adenosine 5'-(3-{5-[(2S)-5-carbamoyl-2-hydroxy-3,4-dihydropyridin-1-yl]-5-deoxy-?-D-ribofuranosyl} dihydrogen diphosphate) -> AMP + H+ + NADH + Phosphate  (cytosol)

5. NADPH hydratase
   H2O + NADPH -> (R)-NADPHX  (cytosol)
   Genes: k79_104_85 (can also be spontaneous)

6. NADPHX epimerase
   (R)-NADPHX <-> (S)-NADPHX  (cytosol)

7. NADPHX dehydratase
   ADP + (S)-NADPHX -> AMP + H+ + NADPH + Phosphate  (cytosol)

8. NADPH hydratase
   H2O + NADPH -> (S)-NADPHX  (cytosol)
   Genes: k79_104_85 (can also be spontaneous)